Exchange and demand reactions in Erwinia amylovora CFBP1430
Subsystem of KBase model GCF_000091565.1, a genome-scale metabolic model of Erwinia amylovora CFBP1430. It holds 137 reactions.

Boundary reactions, extracellular space, leaves the system: Gly-Gln; L-Serine; Amylotriose; BET; Gly-Cys; D-Alanine; L-Aspartate; Cytosine; D-Mannitol; Ubiquinone-8; L-methionine R-oxide; Sulfoacetate; Deoxyguanosine; hexanesulfonate; Gly-Met; Taurine; Thymidine; Spermidine; Maltohexaose; L-Cysteate; Inosine; gly-asp-L; N-Acetyl-D-glucosamine; CELB; Fumarate; Deoxycytidine; Gly-Phe; Ornithine; Thyminose; Glycerol-3-phosphate; Isethionate; Thiamin; D-Methionine; Sorbitol; Hg2+; Sucrose; Maltose; MOPS; Ala-His; Adenosine; Uracil; Ursin; Uridine; Cys-Gly; H2S2O3; L-Malate; L-Glutamine; L-Valine; Ala-Gln; Cd2+; BIOT; L-alanylglycine; Ala-Leu; L-Methionine S-oxide; L-Glutamate; GLUM; L-Histidine; L-Arabinose; Pb; L-Methionine; PAN; Allantoin; CO2; Succinate; L-Arginine; Gly-Tyr; Galactose; ala-L-asp-L; Gly-Leu; methanesulfonate; ala-L-glu-L; L-Lysine; Ferrichrome; gly-glu-L; Cytidine; Deoxyadenosine; met-L-ala-L; ocdca; L-Tyrosine; Deoxyinosine; Palmitate; L-Tryptophan; Xylose; Aminoethanol; L-Leucine; Ubiquinol-8; 4-Hydroxy-benzylalcohol; D-Ribose; gly-pro-L; Myristic acid; Glycerol; PPi; Putrescine; TRHL; L-Inositol; L-Proline; Deoxyuridine; ethanesulfonate; Glycine; Salicin; L-Isoleucine; Dulcose; D-Mannose; L-Phenylalanine; XAN; 2-Oxoglutarate; Nicotinamide ribonucleotide; HYXN; D-Serine; butanesulfonate; Choline; Formate; ala-L-Thr-L; Fe(III)dicitrate; gly-asn-L; Citrate; D-Fructose.
Boundary reactions, extracellular space, both ways: Ca2+; O2; H+; Sulfate; Mn2+; Cl-; fe3; K+; Co2+; Phosphate; Cu2+; Zn2+; Mg; D-Glucose; NH3; Na+; H2O.
Boundary reactions, cytosol, leaves the system: Biomass; glycogen(n-1); S-Adenosyl-4-methylthio-2-oxobutanoate.